One subsystem of iECD_1391 (pascalaldo/bigg_models_data), a genome-scale metabolic model of an organism or community that the file does not name: 38 reactions and 29 genes.

- D-Alanyl-D-alanine + H2O => 2 D-Alanine in the cytosol. D-alanine-D-alanine dipeptidase (EC 3.4.13.22), encoded by ECD_01446.
- H2O + two disacharide linked murein units, tripeptide crosslinked tetrapeptide (A2pm->D-ala) (middle of chain) => two linked disacharide tetrapeptide and tripeptide murein units (uncrosslinked, middle of chain) in the periplasm. murein D,D-endopeptidase (murein3px4p) (periplasm), encoded by ECD_03047 or ECD_02253 or ECD_02064.
- two linked disacharide tetrapeptide and tripeptide murein units (uncrosslinked, middle of chain) => N-Acetyl-D-glucosamine(anhydrous)N-Acetylmuramyl-tripeptide + N-Acetyl-D-glucosamine(anhydrous)N-Acetylmuramyl-tetrapeptide in the periplasm. murein lytic transglycosylase (murein4p3p) (periplasm), encoded by ECD_01168 or mltF or ECD_02793 or ECD_04268 or ECD_02664 or ECD_02551.
- H2O + N-Acetyl-D-glucosamine(anhydrous)N-Acetylmuramyl-tripeptide => L-alanine-D-glutamate-meso-2,6-diaminoheptanedioate + N-Acetyl-D-glucosamine(anhydrous)N-Acetylmuramic acid in the periplasm. N-Acetyl-D-glucosamine(anhydrous)N-Acetylmuramyl-tripeptide amidase (periplasm), encoded by ECD_02335 or ECD_02665 or ECD_04036.
- H2O [cytosol] + L-alanine-D-glutamate-meso-2,6-diaminoheptanedioate [periplasm] + ATP [cytosol] => H+ [cytosol] + ADP [cytosol] + Phosphate [cytosol] + L-alanine-D-glutamate-meso-2,6-diaminoheptanedioate [cytosol]. tripeptide (LalaDgluMdap) transport via ABC system (periplasm), encoded by ECD_01307 and ECD_01218 and ECD_01219 and ECD_01220 and ECD_01221.
- H2O + L-alanine-D-glutamate-meso-2,6-diaminoheptanedioate => L-alanine-D-glutamate + meso-2,6-Diaminoheptanedioate in the cytosol. L-alanyl-gamma-D-glutamyl-meso-diaminopimelate hydrolase, encoded by ECD_01303.
- L-alanine-D-glutamate <=> L-alanine-L-glutamate in the cytosol. L-alanyl-gamma-glutamate epimerase (EC 5.1.1.20), encoded by ECD_01302.
- H2O + L-alanine-L-glutamate => L-Glutamate + L-Alanine in the cytosol. L-alanyl-gamma-L-glutamate peptidase (EC 3.4.13.18), encoded by ECD_00232.
- ATP + UDP-N-acetylmuramate + L-alanine-D-glutamate-meso-2,6-diaminoheptanedioate => UDP-N-acetylmuramoyl-L-alanyl-D-gamma-glutamyl-meso-2,6-diaminopimelate + H+ + ADP + Phosphate in the cytosol. UDP-N-acetylmuramate:L-alanyl-gamma-D-glutamyl-meso-diaminopimelate ligase, encoded by ECD_04101.
- H+ [periplasm] + N-Acetyl-D-glucosamine(anhydrous)N-Acetylmuramic acid [periplasm] => H+ [cytosol] + N-Acetyl-D-glucosamine(anhydrous)N-Acetylmuramic acid [cytosol]. GlcNAc-anhMurNAc transport in via proton symport (periplasm), encoded by ECD_00384.
- H2O + N-Acetyl-D-glucosamine(anhydrous)N-Acetylmuramic acid => 1,6-anhydrous-N-Acetylmuramate + N-Acetyl-D-glucosamine in the cytosol. N-Acetyl-D-glucosamine(anhydrous)N-Acetylmuramyl beta -1,4-N-acetylglucosaminidase, encoded by ECD_01103.
- ATP + N-Acetyl-D-glucosamine => H+ + ADP + N-Acetyl-D-glucosamine 6-phosphate in the cytosol. N-acetylglucosamine kinase (EC 2.7.1.59), encoded by ymfA.
- H2O + ATP + 1,6-anhydrous-N-Acetylmuramate => H+ + ADP + N-acetylmuramate 6-phosphate in the cytosol. 1,6-anhydrous-N-Acetylmuramate kinase, encoded by ECD_01610.
- H+ [periplasm] + N-Acetyl-D-glucosamine(anhydrous)N-Acetylmuramyl-tripeptide [periplasm] => N-Acetyl-D-glucosamine(anhydrous)N-Acetylmuramyl-tripeptide [cytosol] + H+ [cytosol]. GlcNAc-anhMurNAc tripeptide transport in via proton symport (periplasm), encoded by ECD_00384.
- H2O + N-Acetyl-D-glucosamine(anhydrous)N-Acetylmuramyl-tripeptide => L-alanine-D-glutamate-meso-2,6-diaminoheptanedioate + N-Acetyl-D-glucosamine(anhydrous)N-Acetylmuramic acid in the cytosol. N-Acetyl-D-glucosamine(anhydrous)N-Acetylmuramyl-tripeptide amidase, encoded by ECD_00109.
- H2O + N-Acetyl-D-glucosamine(anhydrous)N-Acetylmuramyl-tripeptide => 1,6-anhydrous-N-Acetylmuramyl-tripeptide + N-Acetyl-D-glucosamine in the cytosol. N-Acetyl-D-glucosamine(anhydrous)N-Acetylmuramyl-tripeptide beta -1,4-N-acetylglucosaminidase, encoded by ECD_01103.
- H2O + 1,6-anhydrous-N-Acetylmuramyl-tripeptide => 1,6-anhydrous-N-Acetylmuramate + L-alanine-D-glutamate-meso-2,6-diaminoheptanedioate in the cytosol. anhydrous-N-Acetylmuramyl-tripeptide amidase, encoded by ECD_00109.
- N-Acetyl-D-glucosamine(anhydrous)N-Acetylmuramyl-tetrapeptide + H2O => N-Acetyl-D-glucosamine(anhydrous)N-Acetylmuramic acid + L-alanine-D-glutamate-meso-2,6-diaminoheptanedioate-D-alanine in the periplasm. N-Acetyl-D-glucosamine(anhydrous)N-Acetylmuramyl-tetrapeptide amidase (periplasm), encoded by ECD_02335 or ECD_02665 or ECD_04036.
- L-alanine-D-glutamate-meso-2,6-diaminoheptanedioate-D-alanine + H2O => L-alanine-D-glutamate-meso-2,6-diaminoheptanedioate + D-Alanine in the periplasm. tetrapeptide L,D-carboxypeptidase (periplasm), no gene assigned.
- H2O [cytosol] + L-alanine-D-glutamate-meso-2,6-diaminoheptanedioate-D-alanine [periplasm] + ATP [cytosol] => L-alanine-D-glutamate-meso-2,6-diaminoheptanedioate-D-alanine [cytosol] + H+ [cytosol] + ADP [cytosol] + Phosphate [cytosol]. tetrapeptide (LalaDgluMdapDala) transport via ABC system (periplasm), encoded by ECD_01217 and ECD_01218 and ECD_01219 and ECD_01220 and ECD_01221.
- H2O + L-alanine-D-glutamate-meso-2,6-diaminoheptanedioate-D-alanine => D-Alanine + L-alanine-D-glutamate-meso-2,6-diaminoheptanedioate in the cytosol. tetrapeptide L,D-carboxypeptidase, encoded by ECD_01167.
- L-alanine-D-glutamate-meso-2,6-diaminoheptanedioate-D-alanine + ATP + UDP-N-acetylmuramate => UDP-N-acetylmuramoyl-L-alanyl-D-gamma-glutamyl-meso-2,6-diaminopimelate-D-alanine + H+ + ADP + Phosphate in the cytosol. UDP-N-acetylmuramate:L-alanyl-gamma-D-glutamyl-meso-diaminopimelate-D-alanine ligase, encoded by ECD_04101.
- H2O + UDP-N-acetylmuramoyl-L-alanyl-D-gamma-glutamyl-meso-2,6-diaminopimelate-D-alanine => UDP-N-acetylmuramoyl-L-alanyl-D-gamma-glutamyl-meso-2,6-diaminopimelate + D-Alanine in the cytosol. UDP-N-acetylmuramoyl-L-alanyl-D-gamma-glutamyl-meso-2,6-diaminopimelate-D-alanine L,D-carboxypeptidase, encoded by ECD_01167.
- N-Acetyl-D-glucosamine(anhydrous)N-Acetylmuramyl-tetrapeptide + H2O => D-Alanine + N-Acetyl-D-glucosamine(anhydrous)N-Acetylmuramyl-tripeptide in the periplasm. N-Acetyl-D-glucosamine(anhydrous)N-Acetylmuramyl-tetrapeptide L,D-carboxypeptidase (periplasmic), no gene assigned.
- H+ [periplasm] + N-Acetyl-D-glucosamine(anhydrous)N-Acetylmuramyl-tetrapeptide [periplasm] => H+ [cytosol] + N-Acetyl-D-glucosamine(anhydrous)N-Acetylmuramyl-tetrapeptide [cytosol]. GlcNAc-anhMurNAc tetrapeptide transport in via proton symport (periplasm), encoded by ECD_00384.
- H2O + N-Acetyl-D-glucosamine(anhydrous)N-Acetylmuramyl-tetrapeptide => L-alanine-D-glutamate-meso-2,6-diaminoheptanedioate-D-alanine + N-Acetyl-D-glucosamine(anhydrous)N-Acetylmuramic acid in the cytosol. N-Acetyl-D-glucosamine(anhydrous)N-Acetylmuramyl-tetrapeptide amidase, encoded by ECD_00109.
- H2O + N-Acetyl-D-glucosamine(anhydrous)N-Acetylmuramyl-tetrapeptide => N-Acetyl-D-glucosamine(anhydrous)N-Acetylmuramyl-tripeptide + D-Alanine in the cytosol. N-Acetyl-D-glucosamine(anhydrous)N-Acetylmuramyl-tetrapeptide L,D-carboxypeptidase, encoded by ECD_01167.
- H2O + N-Acetyl-D-glucosamine(anhydrous)N-Acetylmuramyl-tetrapeptide => 1,6-anhydrous-N-Acetylmuramyl-tetrapeptide + N-Acetyl-D-glucosamine in the cytosol. N-Acetyl-D-glucosamine(anhydrous)N-Acetylmuramyl-tetrapeptide beta -1,4-N-acetylglucosaminidase, encoded by ECD_01103.
- H2O + 1,6-anhydrous-N-Acetylmuramyl-tetrapeptide => L-alanine-D-glutamate-meso-2,6-diaminoheptanedioate-D-alanine + 1,6-anhydrous-N-Acetylmuramate in the cytosol. anhydrous-N-Acetylmuramyl-tetrapeptide amidase, encoded by ECD_00109.
- H2O + 1,6-anhydrous-N-Acetylmuramyl-tetrapeptide => 1,6-anhydrous-N-Acetylmuramyl-tripeptide + D-Alanine in the cytosol. anhydrous-N-Acetylmuramyl-tetrapeptide L,D-carboxypeptidase, encoded by ECD_01167.
- H2O + two disacharide linked murein units, pentapeptide crosslinked tetrapeptide (A2pm->D-ala) (middle of chain) => two linked disacharide pentapeptide and tetrapeptide murein units (uncrosslinked, middle of chain) in the periplasm. murein D,D-endopeptidase (murein5px4p) (periplasm), encoded by ECD_03047 or ECD_02253 or ECD_02064.
- H2O + three disacharide linked murein units (tetrapeptide crosslinked tetrapeptide (A2pm->D-ala) & tetrapeptide corsslinked tetrapeptide (A2pm->D-ala)) (middle of chain) => three disacharide linked murein units (tetrapeptide crosslinked tetrapeptide (A2pm->D-ala), one uncrosslinked tetrapaptide) (middle of chain) in the periplasm. murein D,D-endopeptidase (murein4px4px4p) (periplasm), encoded by ECD_03047 or ECD_02253 or ECD_02064.
- three disacharide linked murein units (tetrapeptide crosslinked tetrapeptide (A2pm->D-ala), one uncrosslinked tetrapaptide) (middle of chain) => two disacharide linked murein units, tetrapeptide corsslinked tetrapeptide (A2pm->D-ala) (middle of chain) + N-Acetyl-D-glucosamine(anhydrous)N-Acetylmuramyl-tetrapeptide in the periplasm. murein lytic transglycosylase (murein4px4p4p) (periplasm), encoded by ECD_02551 or ECD_01168 or ECD_02793 or mltF or ECD_04268 or ECD_02664.
- two disacharide linked murein units, tetrapeptide corsslinked tetrapeptide (A2pm->D-ala) (middle of chain) + H2O => two linked disacharide tetrapeptide murein units (uncrosslinked, middle of chain) in the periplasm. murein D,D-endopeptidase (murein4px4p) (periplasm), encoded by ECD_03047 or ECD_02253 or ECD_02064.
- two linked disacharide tetrapeptide murein units (uncrosslinked, middle of chain) => 2 N-Acetyl-D-glucosamine(anhydrous)N-Acetylmuramyl-tetrapeptide in the periplasm. murein lytic transglycosylase (murein4p4p) (periplasm), encoded by mltF or ECD_02793 or ECD_04268 or ECD_02664 or ECD_02551 or ECD_01168.
- H2O + two disacharide linked murein units, tripeptide crosslinked tripeptide (A2pm->A2pm) (middle of chain) => two linked disacharide tripeptide murein units (uncrosslinked, middle of chain) in the periplasm. murein L,D-endopeptidase (murein3px3p) (periplasm), no gene assigned.
- two linked disacharide tripeptide murein units (uncrosslinked, middle of chain) => 2 N-Acetyl-D-glucosamine(anhydrous)N-Acetylmuramyl-tripeptide in the periplasm. murein lytic transglycosylase (murein3p3p) (periplasm), encoded by ECD_01168 or ECD_02793 or mltF or ECD_04268 or ECD_02664 or ECD_02551.
- two disacharide linked murein units, pentapeptide corsslinked tripeptide (A2pm->A2pm) (middle of chain) + H2O => two linked disacharide pentapeptide and tripeptide murein units (uncrosslinked, middle of chain) in the periplasm. murein L,D-endopeptidase (murein5px3p) (periplasm), no gene assigned.

Subsystem: Murein Recycling